Nicotinate and nicotinamide metabolism in Latilactobacillus sakei
Subsystem of Lactobacillus sakei strain J18 (Tjmoutinho/Lactobacillus), a genome-scale metabolic model of Latilactobacillus sakei. It holds 10 reactions and 8 genes.
The model file names no subsystems; reactions are grouped by the subsystem or pathway that their identifiers have in BiGG, VMH, KEGG or MetaCyc, so a group may be only a fragment of its pathway.

1. N-Ribosylnicotinamide:orthophosphate ribosyltransferase (rxn01646_c), EC 2.4.2.1
   Phosphate + N-Ribosylnicotinamide <=> H+ + Nicotinamide + Ribose 1-phosphate  (cytosol)
   Genes: 1599__SBML_DOTaSBML_DOT__peg_._610

2. Nicotinamide amidohydrolase (rxn00938_c), EC 3.5.1.19, 3.5.1.4
   H2O + Nicotinamide => NH3 + Niacin  (cytosol)
   Genes: 1599__SBML_DOTaSBML_DOT__peg_._1578

3. Nicotinate D-ribonucleoside:orthophosphate ribosyltransferase (rxn01647_c), EC 2.4.2.1
   Phosphate + Nicotinate D-ribonucleoside <=> H+ + Niacin + Ribose 1-phosphate  (cytosol)
   Genes: 1599__SBML_DOTaSBML_DOT__peg_._610

4. Nicotinate D-ribonucleotide:diphosphate phosphoribosyltransferase (rxn01265_c), EC 2.4.2.11
   PPi + Nicotinate ribonucleotide <=> PRPP + Niacin  (cytosol)
   Genes: 1599__SBML_DOTaSBML_DOT__peg_._1387

5. Nicotinate-nucleotide:pyrophosphate phosphoribosyltransferase (carboxylating) (rxn02402_c), EC 2.4.2.19
   H+ + PRPP + Quinolinate => CO2 + PPi + Nicotinate ribonucleotide  (cytosol)
   Genes: 1599__SBML_DOTaSBML_DOT__peg_._1374

6. ATP:nicotinamide-nucleotide adenylyltransferase (rxn02155_c), EC 2.7.7.1, 2.7.7.18
   ATP + Nicotinate ribonucleotide <=> PPi + Deamido-NAD  (cytosol)
   Genes: 1599__SBML_DOTaSBML_DOT__peg_._1198 or 1599__SBML_DOTaSBML_DOT__peg_._1198

7. deamido-NAD+:ammonia ligase (AMP-forming) (rxn00138_c), EC 6.3.1.5, 6.3.5.1
   ATP + NH3 + Deamido-NAD => NAD + PPi + AMP + 2 H+  (cytosol)
   Genes: 1599__SBML_DOTaSBML_DOT__peg_._1386

8. ATP:N-ribosylnicotinamide 5'-phosphotransferase (rxn01671_c), EC 2.7.1.22
   ATP + N-Ribosylnicotinamide <=> ADP + H+ + Nicotinamide ribonucleotide  (cytosol)
   Genes: 1599__SBML_DOTaSBML_DOT__peg_._989

9. ATP:nicotinamide-nucleotide adenylyltransferase (rxn00105_c), EC 2.7.7.1, 2.7.7.18
   ATP + Nicotinamide ribonucleotide <=> NAD + PPi  (cytosol)
   Genes: 1599__SBML_DOTaSBML_DOT__peg_._1198

10. ATP:NAD+ 2'-phosphotransferase (rxn00077_c), EC 2.7.1.23
   ATP + NAD <=> NADP + ADP + H+  (cytosol)
   Genes: 1599__SBML_DOTaSBML_DOT__peg_._1253